1653435.0 (lanl/friendlyNets): genome-scale metabolic model of Merdimonas faecis
File 1653435.0.xml in the GitHub repository lanl/friendlyNets.

The model has 1036 reactions, 998 metabolites and 674 genes. Metabolites by compartment: cytosol 890, extracellular space 108.
The model file names no subsystems; reactions are grouped by the subsystem or pathway that their identifiers have in BiGG, VMH, KEGG or MetaCyc, so a group may be only a fragment of its pathway.

Subsystems (reactions, genes):
- Reactions with no subsystem: 225, 209
- Transport: 123, 88
- Exchange and demand reactions: 111, 0
- Purine metabolism: 51, 42
- Pyrimidine metabolism: 39, 28
- Porphyrin and chlorophyll metabolism: 34, 21
- Fatty acid biosynthesis: 24, 14
- Arginine and proline metabolism: 21, 27
- Glycine, serine and threonine metabolism: 19, 23
- Alanine, aspartate and glutamate metabolism: 15, 23
- Lysine biosynthesis: 15, 13
- Galactose metabolism: 15, 14
- Cysteine and methionine metabolism: 14, 16
- Phenylalanine, tyrosine and tryptophan biosynthesis: 14, 10
- Pentose phosphate pathway: 14, 14
- Glycolysis / Gluconeogenesis: 13, 18
- Thiamine metabolism: 12, 8
- Terpenoid backbone biosynthesis: 12, 9
- Ubiquinone and other terpenoid-quinone biosynthesis: 12, 3
- Nicotinate and nicotinamide metabolism: 12, 10
- Folate biosynthesis: 11, 7
- Pantothenate and CoA biosynthesis: 11, 7
- Histidine metabolism: 11, 11
- One carbon pool by folate: 10, 9
- Valine, leucine and isoleucine biosynthesis: 10, 10
- Riboflavin metabolism: 9, 5
- Vitamin B6 metabolism: 9, 7
- Amino sugar and nucleotide sugar metabolism: 9, 7
- biotin biosynthesis I: 9, 3
- Starch and sucrose metabolism: 8, 10
- Peptidoglycan biosynthesis: 7, 6
- Pyruvate metabolism: 7, 14
- Citrate cycle (TCA cycle): 6, 6
- Methane metabolism: 6, 6
- Propanoate metabolism: 6, 17
- Glyoxylate and dicarboxylate metabolism: 6, 7
- Streptomycin biosynthesis: 5, 5
- Pentose and glucuronate interconversions: 5, 10
- Biotin metabolism: 5, 1
- Valine, leucine and isoleucine degradation: 4, 2
- Fructose and mannose metabolism: 4, 5
- Sulfur metabolism: 4, 4
- molybdenum cofactor biosynthesis: 4, 5
- Glycerophospholipid metabolism: 3, 1
- Carbon fixation in photosynthetic organisms: 3, 3
- Butanoate metabolism: 3, 6
- D-Glutamine and D-glutamate metabolism: 3, 3
- Glycerolipid metabolism: 3, 4
- ubiquinol-8 biosynthesis (eukaryotic): 3, 0
- glycine biosynthesis II: 3, 0
- Taurine and hypotaurine metabolism: 2, 2
- Phenylalanine metabolism: 2, 5
- superpathway of chorismate metabolism: 2, 1
- ATP biosynthesis: 2, 7
- adenosylcobalamin biosynthesis II (aerobic): 2, 1
- D-Alanine metabolism: 2, 2
- long-chain fatty acid activation: 2, 3
- thiazole biosynthesis II (aerobic bacteria): 2, 2
- L-methionine biosynthesis I: 2, 0
- sulfide oxidation III (persulfide dioxygenase): 2, 0
- S-adenosyl-L-methionine cycle I: 1, 1
- (aminomethyl)phosphonate degradation: 1, 1
- Steroid hormone biosynthesis: 1, 1
- Phosphonate and phosphinate metabolism: 1, 1
- L-lysine biosynthesis I: 1, 1
- rubber biosynthesis: 1, 1
- glycerol degradation V: 1, 2
- Glutathione metabolism: 1, 5
- vancomycin resistance I: 1, 1
- ophiobolin F biosynthesis: 1, 2
- Selenocompound metabolism: 1, 1
- Benzoate degradation: 1, 2
- beta-Alanine metabolism: 1, 1
- Lipopolysaccharide biosynthesis: 1, 3
- 9-decynoate biosynthesis: 1, 3
- sedoheptulose bisphosphate bypass: 1, 3
- thiamine diphosphate biosynthesis I (E. coli): 1, 1
- cytidylyl molybdenum cofactor biosynthesis: 1, 1
- S-methyl-5'-thioadenosine degradation III: 1, 2
- methylerythritol phosphate pathway I: 1, 1
- methanogenesis from methylamine: 1, 1
- methanogenesis from trimethylamine: 1, 1
- methanogenesis from dimethylamine: 1, 1
- glycogen degradation I: 1, 2
- Nitrogen metabolism: 1, 0
- Lysine degradation: 1, 0
- Tryptophan metabolism: 1, 0
- L-lysine degradation VII: 1, 0
- poly(ribitol phosphate) wall teichoic acid biosynthesis I (B. subtilis): 1, 0
- enterobacterial common antigen biosynthesis: 1, 0
- pyridoxal 5'-phosphate biosynthesis II: 1, 0
- mixed acid fermentation: 1, 0
- L-cysteine degradation II: 1, 0
- sulfur oxidation II (Fe+3-dependent): 1, 0

Biomass reaction biomass: 0.00719528 Siroheme + 0.00719528 Mn2+ + 0.0544956 L-Tryptophan + 0.00309563 Stearoyllipoteichoic acid (n=24), linked, unsubstituted + 0.00309563 Stearoyllipoteichoic acid (n=24), linked, glucose substituted + 0.0251172 phosphatidylethanolamine dioctadecanoyl + 0.00719528 Heme + 0.00309563 Stearoyllipoteichoic acid (n=24), linked, N-acetyl-D-glucosamine + 0.00309563 tcam + 0.00719528 Ca2+ + 0.00719528 Zn2+ + 0.00309563 Stearoyllipoteichoic acid (n=24), linked, D-alanine substituted + 0.0116907 dGTP + 0.00719528 S-Adenosyl-L-methionine + 0.409331 Glycine + 0.176189 L-Phenylalanine + RNA transcription + Protein biosynthesis + 0.161028 L-Proline + 0.00719528 Calomide + 0.00719528 Tetrahydrofolate + 0.00719528 FAD + 0.0151845 TTP + 0.0424026 GTP + 0.00309563 glycerol teichoic acid (n=45), linked, unsubstituted + 0.11104 L-Tyrosine + 0.0251172 Phosphatidylglycerol dioctadecanoyl + 0.186842 L-Threonine + 0.267561 L-Alanine + 0.00719528 Sulfate + 0.0261242 CTP + 0.261005 L-Glutamine + 41.2914 ATP + 0.00719528 NADP + 0.056954 L-Cysteine + 0.00719528 Fe2+ + 0.00719528 BIOT + 0.193398 L-Arginine + 0.00719528 Putrescine + 0.34746 L-Leucine + 0.00719528 UDP-N-acetylglucosamine + 0.0251172 Stearoylcardiolipin (B. subtilis) + 0.00719528 CoA + 0.00719528 ACP + 0.00719528 Spermidine + 0.148326 L-Aspartate + 0.00719528 TPP + 0.00309563 glycerol teichoic acid (n=45), linked, D-ala substituted + 0.00719528 Mg + 0.00309563 Bactoprenyl diphosphate + 0.00719528 NAD + DNA replication + 0.261005 L-Glutamate + 0.00309563 Peptidoglycan polymer (n subunits) + 0.0151845 dATP + 0.00719528 FMN + 0.00719528 K+ + 0.216753 L-Serine + 0.00719528 GSH + 0.00719528 Menaquinone 8 + 0.307716 L-Valine + 0.148326 L-Asparagine + 41.257 H+ + 0.0819482 L-Histidine + 0.113498 L-Methionine + 0.00719528 Cl- + 0.0116907 dCTP + 0.00719528 Riboflavin + 0.270429 L-Isoleucine + 0.0282247 UTP + 0.00719528 5-Methyltetrahydrofolate + 0.00719528 fe3 + 0.323695 L-Lysine + 0.00719528 10-Formyltetrahydrofolate + 0.00309563 glycerol teichoic acid (n=45), linked, glucose substituted + 0.00719528 Ubiquinone-8 + 0.00719528 Co2+ + 0.00719528 Cu2+ + 0.00719528 Pyridoxal phosphate + 0.00719528 2-Demethylmenaquinone 8 => 0.00719528 apo-ACP + Biomass + 0.00719528 Cobinamide + 41.2498 Phosphate + 0.00719528 Dimethylbenzimidazole + 41.257 ADP + 0.0123825 Peptidoglycan polymer (n-1 subunits) + 45.354 H2O + 0.184897 PPi